One subsystem of Lactobacillus rhamnosus strain Lrh34 (Tjmoutinho/Lactobacillus), a genome-scale metabolic model of Lacticaseibacillus rhamnosus: 8 reactions and 11 genes.
The model file names no subsystems; reactions are grouped by the subsystem or pathway that their identifiers have in BiGG, VMH, KEGG or MetaCyc, so a group may be only a fragment of its pathway.

reaction | equation | compartment | EC | gene rule | PMID
(S)-2-Methyl-3-oxopropanoyl-CoA:pyruvate carboxyltransferase | Pyruvate + D-methylmalonyl-CoA <-> Oxaloacetate + Propionyl-CoA | cytosol | 2.1.3.1 | 47715_._151_._peg_._2994 | -
Malonyl-CoA:pyruvate carboxytransferase | Pyruvate + Malonyl-CoA <-> Acetyl-CoA + Oxaloacetate | cytosol | 2.1.3.1 | 47715_._151_._peg_._2994 | -
propanoyl-CoA:formate C-propanoyltransferase | CoA + 2-Oxobutyrate <-> Formate + Propionyl-CoA | cytosol | 2.3.1.-, 2.3.1.54 | 47715_._151_._peg_._2497 | -
propanoyl-CoA:phosphate propanoyltransferase | Phosphate + Propionyl-CoA <-> CoA + Propionyl phosphate | cytosol | 2.3.1.-, 2.3.1.222, 2.3.1.8 | 47715_._151_._peg_._1521 | -
ATP:propanoate phosphotransferase | ATP + Propionate <-> ADP + Propionyl phosphate | cytosol | 2.7.2.1, 2.7.2.15 | 47715_._151_._peg_._160 or 47715_._151_._peg_._2422 | -
3-oxopropanoate:NADP+ oxidoreductase (CoA-malonylating) | NADP + CoA + 3-Oxopropanoate <-> NADPH + H+ + Malonyl-CoA | cytosol | 1.2.1.-, 1.2.1.18, 1.2.1.75 | 47715_._151_._peg_._226 | -
(S)-Methylmalonyl-CoA hydrolase | H2O + D-methylmalonyl-CoA <-> CoA + H+ + Methylmalonate | cytosol | 3.1.2.17 | 47715_._151_._peg_._2587 | -
2-Hydroxybutyrate:NAD+ oxidoreductase | NAD + 2-Hydroxybutyrate <-> NADH + H+ + 2-Oxobutyrate | cytosol | 1.1.1.27 | 47715_._151_._peg_._116 or 47715_._151_._peg_._1315 or 47715_._151_._peg_._2224 or 47715_._151_._peg_._2432 | -

Genes: 47715_._151_._peg_._2994, 47715_._151_._peg_._2497, 47715_._151_._peg_._226, 47715_._151_._peg_._1521, 47715_._151_._peg_._160, 47715_._151_._peg_._2422, 47715_._151_._peg_._2587, 47715_._151_._peg_._116, 47715_._151_._peg_._1315, 47715_._151_._peg_._2224, 47715_._151_._peg_._2432

Subsystem: Propanoate metabolism